One subsystem of Model Exported from COBRA Toolbox (emilpaulitz/PCM), a genome-scale metabolic model of an organism or community that the file does not name: 49 reactions and 22 genes.

1. ATP:L-aspartate 4-phosphotransferase, EC 2.7.2.4
   Adenosine 5-triphosphate + Aspartate + 69.1767 prot_G00388 → Adenosine 5-diphosphate + Aspartyl-4-phosphate  (chloroplast)
   Genes: ATSah_0_1G37900

2. L-Aspartate-4-semialdehyde:NADP+ oxidoreductase (phosphorylating) (reversible), EC 1.2.1.11
   NADPH + H+, proton + Aspartyl-4-phosphate + 0.447002 prot_standard → NADP+ + Orthophosphate + Aspartate 4-semialdehyde  (chloroplast)

3. L-Homoserine:NAD+ oxidoreductase (reversible), EC 1.1.1.3
   NADH + H+, proton + Aspartate 4-semialdehyde + 0.155842 prot_G00388 → Homoserine + NAD+  (chloroplast)
   Genes: ATSah_0_1G37900

4. H-Ser kinase, EC 2.7.1.39
   Adenosine 5-triphosphate + Homoserine + 0.217177 prot_G00416 → Adenosine 5-diphosphate + H+, proton + O-Phosphohomoserine  (chloroplast)
   Genes: ATSah_0_2G18750

5. L-serine:pyruvate aminotransferase, EC 2.6.1.51
   Pyruvate + H+, proton + Serine + 0.447002 prot_standard → L-Alanine + Hydroxypyruvate  (chloroplast)
   Note: Evidence and GPR from Uniprot or BRENDA

6. L-serine:pyruvate aminotransferase (reversible), EC 2.6.1.51
   L-Alanine + Hydroxypyruvate + 0.447002 prot_standard → Pyruvate + H+, proton + Serine  (chloroplast)
   Note: Evidence and GPR from Uniprot or BRENDA

7. 3-Phospho-D-glycerate:NAD+ 2-oxidoreductase (reversible), EC 1.1.1.95
   NADH + H+, proton + 3-Phosphohydroxypyruvate + 0.00622252 prot_G00135 → 3-Phosphoglycerate + NAD+  (chloroplast)
   Genes: ATSah_0_1G26390

8. 3-Phospho-D-glycerate:NAD+ 2-oxidoreductase, EC 1.1.1.95
   3-Phosphoglycerate + NAD+ + 0.103892 prot_G00135 → NADH + H+, proton + 3-Phosphohydroxypyruvate  (chloroplast)
   Genes: ATSah_0_1G26390

9. 3-Phospho-D-glycerate:NAD+ 2-oxidoreductase (reversible), EC 1.1.1.95
   NADH + H+, proton + 3-Phosphohydroxypyruvate + 0.00581177 prot_G00946 → 3-Phosphoglycerate + NAD+  (chloroplast)
   Genes: ATSah_0_3G28640

10. 3-Phospho-D-glycerate:NAD+ 2-oxidoreductase, EC 1.1.1.95
   3-Phosphoglycerate + NAD+ + 0.0970338 prot_G00946 → NADH + H+, proton + 3-Phosphohydroxypyruvate  (chloroplast)
   Genes: ATSah_0_3G28640

11. 3-Phospho-D-glycerate:NAD+ 2-oxidoreductase (reversible), EC 1.1.1.95
   NADH + H+, proton + 3-Phosphohydroxypyruvate + 0.00591697 prot_G01026 → 3-Phosphoglycerate + NAD+  (chloroplast)
   Genes: ATSah_0_4G42510

12. 3-Phospho-D-glycerate:NAD+ 2-oxidoreductase, EC 1.1.1.95
   3-Phosphoglycerate + NAD+ + 0.0987901 prot_G01026 → NADH + H+, proton + 3-Phosphohydroxypyruvate  (chloroplast)
   Genes: ATSah_0_4G42510

13. L-Homoserine:NAD+ oxidoreductase (reversible), EC 1.1.1.3
   NADH + H+, proton + Aspartate 4-semialdehyde + 0.1574 prot_G01160 → Homoserine + NAD+  (chloroplast)
   Genes: ATSah_0_4G27750

14. L-Homoserine:NAD+ oxidoreductase, EC 1.1.1.3
   Homoserine + NAD+ + 0.155842 prot_G00388 → NADH + H+, proton + Aspartate 4-semialdehyde  (chloroplast)
   Genes: ATSah_0_1G37900

15. L-homoserine:NADP+ oxidoreductase (reversible), EC 1.1.1.3
   NADPH + H+, proton + Aspartate 4-semialdehyde + 0.155842 prot_G00388 → NADP+ + Homoserine  (chloroplast)
   Genes: ATSah_0_1G37900

16. L-Homoserine:NAD+ oxidoreductase, EC 1.1.1.3
   Homoserine + NAD+ + 0.1574 prot_G01160 → NADH + H+, proton + Aspartate 4-semialdehyde  (chloroplast)
   Genes: ATSah_0_4G27750

17. L-homoserine:NADP+ oxidoreductase (reversible), EC 1.1.1.3
   NADPH + H+, proton + Aspartate 4-semialdehyde + 0.1574 prot_G01160 → NADP+ + Homoserine  (chloroplast)
   Genes: ATSah_0_4G27750

18. L-homoserine:NADP+ oxidoreductase, EC 1.1.1.3
   NADP+ + Homoserine + 0.155842 prot_G00388 → NADPH + H+, proton + Aspartate 4-semialdehyde  (chloroplast)
   Genes: ATSah_0_1G37900

19. p-cumic alcohol:NAD+ oxidoreductase (reversible), EC 1.2.1.8
   NADH + 2 H+, proton + Betaine + 3.55765 prot_Q9S795 → H2O, water + Betaine aldehyde + NAD+  (chloroplast)
   Genes: At1g74920
   Note: Imported from aragem model, gpr from Uniprot

20. O-phospho-L-serine phosphohydrolase, EC 3.1.3.3
   H2O, water + O-Phosphoserine + 4.28153 prot_G00107 → Orthophosphate + Serine  (chloroplast)
   Genes: ATSah_0_1G27210

21. L-serine ammonia-lyase, EC 4.3.1.19, 4.3.1.17
   Serine + 0.00838573 prot_G00846 → Pyruvate + Ammonia  (chloroplast)
   Genes: ATSah_0_3G18870

22. L-serine hydro-lyase (adding homocysteine; L-cystathionine-forming), EC 4.2.1.22
   Homocysteine + Serine + 0.447002 prot_standard → H2O, water + Cystathionine  (chloroplast)
   Note: Evidence and GPR from Uniprot or BRENDA

23. L-serine hydro-lyase (adding homocysteine; L-cystathionine-forming) (reversible), EC 4.2.1.22
   H2O, water + Cystathionine + 0.447002 prot_standard → Homocysteine + Serine  (chloroplast)
   Note: Evidence and GPR from Uniprot or BRENDA

24. L-serine hydro-lyase [adding 1-C-(indol-3-yl)glycerol 3-phosphate; L-tryptophan and glyceraldehyde-3-phosphate-forming], EC 4.2.1.20
   Indoleglycerol phosphate + Serine + 127.782 prot_G00949 + 199.644 prot_G01138 → H2O, water + L-Tryptophan + 2 H+, proton + Glyceraldehyde 3-phosphate  (chloroplast)
   Genes: ATSah_0_3G49870 and ATSah_0_4G35390

25. O-phospho-L-homoserine phosphate-lyase (adding water;L-threonine-forming), EC 4.2.3.1
   H2O, water + O-Phosphohomoserine + 3.77722 prot_G00405 → Orthophosphate + L-Threonine  (chloroplast)
   Genes: ATSah_0_1G64910

26. L-threonine acetaldehyde-lyase (glycine-forming), EC 4.1.2.48, 4.1.2.5
   L-Threonine + 0.447002 prot_standard → Glycine + Acetaldehyde  (chloroplast)
   Note: Evidence and GPR from Uniprot or BRENDA

27. L-threonine acetaldehyde-lyase (glycine-forming) (reversible), EC 4.1.2.48, 4.1.2.5
   Glycine + Acetaldehyde + 0.447002 prot_standard → L-Threonine  (chloroplast)
   Note: Evidence and GPR from Uniprot or BRENDA

28. L-threonine ammonia-lyase (2-oxobutanoate-forming), EC 4.3.1.19
   L-Threonine + 0.00838573 prot_G00846 → 2-Oxobutanoate + Ammonia  (chloroplast)
   Genes: ATSah_0_3G18870

29. O-phospho-L-homoserine phosphate-lyase (adding water;L-threonine-forming), EC 4.2.3.1
   H2O, water + O-Phosphohomoserine + 3.83048 prot_G01121 → Orthophosphate + L-Threonine  (chloroplast)
   Genes: ATSah_0_4G38170

30. p-cumic alcohol:NAD+ oxidoreductase, EC 1.2.1.8
   H2O, water + Betaine aldehyde + NAD+ + 4.5 prot_Q9S795 → NADH + 2 H+, proton + Betaine  (chloroplast)
   Genes: At1g74920
   Note: Imported from aragem model, gpr from Uniprot

31. choline,reduced-ferredoxin:oxygen oxidoreductase, EC 1.14.15.7
   O2, oxygen + 2 H+, proton + Choline + 2 Reduced ferredoxin + 10158.4 prot_Q9SZR0 → 2 H2O, water + 2 Oxidized ferredoxin + Betaine aldehyde  (chloroplast)
   Genes: At4g29890
   Note: Imported from aragem model, gpr from Uniprot

32. p-cumic alcohol:NADP+ oxidoreductase, EC 1.2.1.8
   H2O, water + NADP+ + Betaine aldehyde + 4.5 prot_Q9S795 → NADPH + 2 H+, proton + Betaine  (chloroplast)
   Genes: At1g74920
   Note: Imported from aragem model, gpr from Uniprot

33. L-serine hydro-lyase [adding 1-C-(indol-3-yl)glycerol 3-phosphate; L-tryptophan and glyceraldehyde-3-phosphate-forming], EC 4.2.1.20
   Indoleglycerol phosphate + Serine + 127.782 prot_G00949 + 196.481 prot_G01449 → H2O, water + L-Tryptophan + 2 H+, proton + Glyceraldehyde 3-phosphate  (chloroplast)
   Genes: ATSah_0_3G49870 and ATSah_0_5G53130

34. L-Aspartate-4-semialdehyde:NADP+ oxidoreductase (phosphorylating), EC 1.2.1.11
   NADP+ + Orthophosphate + Aspartate 4-semialdehyde + 0.447002 prot_standard → NADPH + H+, proton + Aspartyl-4-phosphate  (chloroplast)

35. L-homoserine:NADP+ oxidoreductase, EC 1.1.1.3
   NADP+ + Homoserine + 0.1574 prot_G01160 → NADPH + H+, proton + Aspartate 4-semialdehyde  (chloroplast)
   Genes: ATSah_0_4G27750

36. 3-Phosphoserine:2-oxoglutarate aminotransferase (reversible), EC 2.6.1.52
   Glutamate + 3-Phosphohydroxypyruvate + 0.74799 prot_G00503 → alpha-Ketoglutarate, 2-Oxoglutarate + O-Phosphoserine  (chloroplast)
   Genes: ATSah_0_2G19770

37. 3-Phosphoserine:2-oxoglutarate aminotransferase, EC 2.6.1.52
   alpha-Ketoglutarate, 2-Oxoglutarate + O-Phosphoserine + 0.74799 prot_G00503 → Glutamate + 3-Phosphohydroxypyruvate  (chloroplast)
   Genes: ATSah_0_2G19770

38. 3-Phosphoserine:2-oxoglutarate aminotransferase (reversible), EC 2.6.1.52
   Glutamate + 3-Phosphohydroxypyruvate + 0.757722 prot_G01066 → alpha-Ketoglutarate, 2-Oxoglutarate + O-Phosphoserine  (chloroplast)
   Genes: ATSah_0_4G43890

39. 3-Phosphoserine:2-oxoglutarate aminotransferase, EC 2.6.1.52
   alpha-Ketoglutarate, 2-Oxoglutarate + O-Phosphoserine + 0.757722 prot_G01066 → Glutamate + 3-Phosphohydroxypyruvate  (chloroplast)
   Genes: ATSah_0_4G43890

40. D-phosphoglycerate 2,3-phosphomutase (reversible), EC 5.4.2.11, 5.4.2.12
   3-Phosphoglycerate + 0.0163716 prot_G00001 → 2-Phosphoglycerate  (chloroplast)
   Genes: ATSah_0_1G30470

41. D-phosphoglycerate 2,3-phosphomutase, EC 5.4.2.11, 5.4.2.12
   2-Phosphoglycerate + 0.00271155 prot_G00001 → 3-Phosphoglycerate  (chloroplast)
   Genes: ATSah_0_1G30470

42. D-phosphoglycerate 2,3-phosphomutase (reversible), EC 5.4.2.11, 5.4.2.12
   3-Phosphoglycerate + 0.016358 prot_G00222 → 2-Phosphoglycerate  (chloroplast)
   Genes: ATSah_0_1G69920

43. D-phosphoglycerate 2,3-phosphomutase, EC 5.4.2.11, 5.4.2.12
   2-Phosphoglycerate + 0.00270929 prot_G00222 → 3-Phosphoglycerate  (chloroplast)
   Genes: ATSah_0_1G69920

44. D-glycerate:NAD+ 2-oxidoreductase, EC 1.1.1.26, 1.1.1.29, 1.1.1.81
   NADH + Hydroxypyruvate + 0.447002 prot_standard → Glycerate + NAD+  (chloroplast)
   Note: Imported from aragem model, gpr from Uniprot

45. D-glycerate:NADP+ 2-oxidoreductase, EC 1.1.1.79, 1.1.1.81
   NADPH + Hydroxypyruvate + 0.161457 prot_F4I907 → NADP+ + Glycerate  (chloroplast)
   Genes: At1g17650
   Note: Imported from aragem model, gpr from Uniprot

46. ATP:L-aspartate 4-phosphotransferase, EC 2.7.2.4
   Adenosine 5-triphosphate + Aspartate + 42.631 prot_G00716 → Adenosine 5-diphosphate + Aspartyl-4-phosphate  (chloroplast)
   Genes: ATSah_0_3G11090

47. ATP:L-aspartate 4-phosphotransferase, EC 2.7.2.4
   Adenosine 5-triphosphate + Aspartate + 69.8682 prot_G01160 → Adenosine 5-diphosphate + Aspartyl-4-phosphate  (chloroplast)
   Genes: ATSah_0_4G27750

48. ATP:L-aspartate 4-phosphotransferase, EC 2.7.2.4
   Adenosine 5-triphosphate + Aspartate + 43.3834 prot_G01465 → Adenosine 5-diphosphate + Aspartyl-4-phosphate  (chloroplast)
   Genes: ATSah_0_5G21110

49. choline dehydrogenase, EC 1.1.1.1
   Choline + NAD+ + 0.447002 prot_standard → NADH + H+, proton + Betaine aldehyde  (chloroplast)
   Note: Imported from aragem model, gpr from Uniprot

Subsystem: Glycine, serine and threonine metabolism